One subsystem of output_pathwaytools_CFT073 (PaulineGHG/aucomana), a genome-scale metabolic model of an organism or community that the file does not name: 9 reactions and 19 genes.

- (S)-malate <=> H2O + fumarate in the cytosol. Fumarate hydratase class II, encoded by (c2004) or (c5127) or (c2003).
- an electron-transfer quinone + succinate <=> an electron-transfer quinol + fumarate in the cytosol. Succinate dehydrogenase flavoprotein subunit, encoded by (c0801) or (c5241) or (c0802) or (c5242).
- L-glutamate + NAD+ + H2O <=> 2-oxoglutarate + ammonium + NADH + H+ in the cytosol. Putative glutamate dehydrogenase, encoded by c0018.
- D-threo-isocitrate + NADP+ <=> 2-oxoglutarate + CO2 + NADPH in the cytosol. Isocitrate dehydrogenase (NADP), encoded by c1517.
- (S)-malate + NAD+ <=> oxaloacetate + NADH + H+ in the cytosol. NAD-dependent malic enzyme, encoded by (c3991) or (c1912).
- acetyl-CoA + H2O + oxaloacetate => citrate + CoA + H+ in the cytosol. Citrate synthase, encoded by (c0796) or (c0797).
- citrate <=> cis-aconitate + H2O in the cytosol. Aconitate hydratase 2, encoded by (c1745) or (c0147).
- cis-aconitate + H2O <=> D-threo-isocitrate in the cytosol. cis-aconitate hydratase, encoded by (c1745) or (c0147).
- succinate + CoA + ATP <=> succinyl-CoA + ADP + phosphate in the cytosol. Succinyl-CoA synthetase, encoded by (c0805) or (c5037) or (c5036) or (c0806).

Genes: c1745, c0147, c0796, c0797, c2004, c5127, c2003, c0018, c1517, c3991, c1912, c0801, c5241, c0802, c5242, c0805, c5037, c5036, c0806

Subsystem: methylaspartate cycle